Glycine, serine and threonine metabolism - Staphylococcus aureus subsp. aureus ST228/15532 (MRSA)
KEGG pathway sauk00260
Organism: Staphylococcus aureus subsp. aureus ST228/15532 (MRSA) (Prokaryotes > Bacteria > Bacilli > Staphylococcus)
Derived from the reference map by orthology, which does not show that the pathway is active here.
Class: Metabolism > Amino acid metabolism

Serine is derived from 3-phospho-D-glycerate, an intermediate of glycolysis, and glycine is derived from serine. Threonine is an essential amino acid, which animals cannot synthesize. In bacteria and plants, threonine is derived from aspartate.

Threonine biosynthesis, aspartate => homoserine => threonine (module M00018, complete in this genome)
(1) L-Aspartate => 4-Phospho-L-aspartate. ATP + L-Aspartate <=> ADP + 4-Phospho-L-aspartate (R00480, EC 2.7.2.4). Catalysed by aspartate kinase: SAI3T3_1009540, lysC (SAI3T3_1010070).
(2) 4-Phospho-L-aspartate => L-Aspartate 4-semialdehyde. L-Aspartate 4-semialdehyde + Orthophosphate + NADP+ <=> 4-Phospho-L-aspartate + NADPH + H+ (R02291, EC 1.2.1.11). Catalysed by aspartate-semialdehyde dehydrogenase: asd (SAI3T3_1010080).
(3) L-Aspartate 4-semialdehyde <=> L-Homoserine. L-Homoserine + NAD+ <=> L-Aspartate 4-semialdehyde + NADH + H+ (R01773, EC 1.1.1.3). Catalysed by homoserine dehydrogenase: dhoM (SAI3T3_1009550). Alternatively: L-Homoserine + NADP+ <=> L-Aspartate 4-semialdehyde + NADPH + H+ (R01775, EC 1.1.1.3). Catalysed by homoserine dehydrogenase: dhoM.
(4) L-Homoserine => O-Phospho-L-homoserine. ATP + L-Homoserine <=> ADP + O-Phospho-L-homoserine (R01771, EC 2.7.1.39). Catalysed by homoserine kinase: thrB (SAI3T3_1009570).
(5) O-Phospho-L-homoserine => L-Threonine. O-Phospho-L-homoserine + H2O <=> L-Threonine + Orthophosphate (R01466, EC 4.2.3.1). Catalysed by threonine synthase: thrC (SAI3T3_1009560).

Betaine biosynthesis, choline => betaine (module M00555, complete in this genome)
(1) Choline => Betaine aldehyde. Choline + Acceptor <=> Betaine aldehyde + Reduced acceptor (R01025, EC 1.1.99.1). Catalysed by choline dehydrogenase: betA (SAI3T3_1019500).
(2) Betaine aldehyde => Betaine. Betaine aldehyde + NAD+ + H2O <=> Betaine + NADH + 2 H+ (R02565, EC 1.2.1.8). Catalysed by betaine-aldehyde dehydrogenase: gbsA (SAI3T3_1019510). Alternatively: Betaine aldehyde + NADP+ + H2O <=> Betaine + NADPH + 2 H+ (R02566, EC 1.2.1.8). Catalysed by betaine-aldehyde dehydrogenase: gbsA.

Glycine cleavage system (module M00621, complete in this genome)
(1) Glycine + Lipoylprotein <=> [Protein]-S8-aminomethyldihydrolipoyllysine + CO2 (R03425, EC 1.4.4.2). Catalysed by glycine cleavage system P protein (glycine dehydrogenase) subunit 1: gcvPA (SAI3T3_1011150); glycine cleavage system P protein (glycine dehydrogenase) subunit 2: gcvPB (SAI3T3_1011140).
(2) [Protein]-S8-aminomethyldihydrolipoyllysine + Tetrahydrofolate <=> Dihydrolipoylprotein + 5,10-Methylenetetrahydrofolate + Ammonia (R04125, EC 2.1.2.10). Catalysed by glycine cleavage system T protein (aminomethyltransferase): gcvT (SAI3T3_1011160).
(3) Dihydrolipoylprotein => Lipoylprotein. Dihydrolipoylprotein + NAD+ <=> Lipoylprotein + NADH + H+ (R03815, EC 1.8.1.4). Catalysed by dihydrolipoyl dehydrogenase: pdhD (SAI3T3_1007800), SAI3T3_1011040.
(4) From the substrate of step 2: Glycine + Tetrahydrofolate => Ammonia + 5,10-Methylenetetrahydrofolate. Glycine + Tetrahydrofolate + NAD+ <=> 5,10-Methylenetetrahydrofolate + Ammonia + CO2 + NADH + H+ (R01221, EC 1.4.1.27). Catalysed by glycine cleavage system P protein (glycine dehydrogenase) subunit 1: gcvPA; glycine cleavage system P protein (glycine dehydrogenase) subunit 2: gcvPB; dihydrolipoyl dehydrogenase: pdhD, SAI3T3_1011040; glycine cleavage system T protein (aminomethyltransferase): gcvT.

Further reactions
  Glycine <=> L-Serine. 5,10-Methylenetetrahydrofolate + Glycine + H2O <=> Tetrahydrofolate + L-Serine (R00945, EC 2.1.2.1). Catalysed by glycine hydroxymethyltransferase: glyA (SAI3T3_1015560).
  L-Serine => Pyruvate. L-Serine <=> Pyruvate + Ammonia (R00220, EC 4.3.1.17, 4.3.1.19). Catalysed by L-serine dehydratase: SAI3T3_1018850, SAI3T3_1018860; threonine dehydratase: SAI3T3_1010390, SAI3T3_1015150.
  3-Phospho-D-glycerate <=> 3-Phosphonooxypyruvate. 3-Phospho-D-glycerate + NAD+ <=> 3-Phosphonooxypyruvate + NADH + H+ (R01513, EC 1.1.1.95). Catalysed by D-3-phosphoglycerate dehydrogenase / 2-oxoglutarate reductase: serA (SAI3T3_1012610).
  L-Cystathionine <=> L-Cysteine. L-Cystathionine + H2O <=> L-Cysteine + Ammonia + 2-Oxobutanoate (R01001, EC 4.4.1.1). Catalysed by cystathionine gamma-lyase / homocysteine desulfhydrase: yrhB (SAI3T3_1003360).
  L-Threonine <=> Glycine. L-Threonine <=> Glycine + Acetaldehyde (R00751, EC 4.1.2.48). Catalysed by threonine aldolase: gLY1 (SAI3T3_1009450).
  Glycine <=> L-2-Amino-3-oxobutanoic acid. Acetyl-CoA + Glycine <=> CoA + L-2-Amino-3-oxobutanoic acid (R00371, EC 2.3.1.29). Catalysed by glycine C-acetyltransferase: SAI3T3_1004210.
  Glycine <=> L-Allothreonine. L-Allothreonine <=> Glycine + Acetaldehyde (R06171, EC 4.1.2.48). Catalysed by threonine aldolase: gLY1.
  L-Threonine => 2-Oxobutanoate. L-Threonine <=> 2-Oxobutanoate + Ammonia (R00996, EC 4.3.1.19). Catalysed by threonine dehydratase: SAI3T3_1010390, SAI3T3_1015150.
  L-Serine => L-Tryptophan. L-Serine + Indoleglycerol phosphate <=> L-Tryptophan + D-Glyceraldehyde 3-phosphate + H2O (R02722, EC 4.2.1.20). Catalysed by tryptophan synthase alpha chain: trpA (SAI3T3_1009890); tryptophan synthase beta chain: trpB (SAI3T3_1009880).
  D-Glycerate => 2-Phospho-D-glycerate. D-Glycerate + ATP <=> 2-Phospho-D-glycerate + ADP (R08572, EC 2.7.1.165). Catalysed by glycerate 2-kinase: SAI3T3_1005770, glxK (SAI3T3_1018050).
  2-Phospho-D-glycerate <=> 3-Phospho-D-glycerate (R01518, EC 5.4.2.11, 5.4.2.12). Catalysed by 2,3-bisphosphoglycerate-dependent phosphoglycerate mutase: SAI3T3_1002850, gpm (SAI3T3_1017910); 2,3-bisphosphoglycerate-independent phosphoglycerate mutase: pgm (SAI3T3_1006100).

Modules complete in this genome
  Threonine biosynthesis, aspartate => homoserine => threonine (M00018)
  Betaine biosynthesis, choline => betaine (M00555)
  Glycine cleavage system (M00621)
